Pathway: Starch and sucrose metabolism - Streptococcus thermophilus JIM 8232
KEGG pathway stu00500
Organism: Streptococcus thermophilus JIM 8232 (Prokaryotes > Bacteria > Bacilli > Streptococcus)
Projected from a reference pathway through KEGG orthologs, so not all of it need apply to this organism.
Only part of this genome's gene assignments is listed here.
Class: Metabolism > Carbohydrate metabolism

[Glycogen degradation, glycogen => glucose-6P (module M00855, partly present)]
1) Starch => D-Glucose 1-phosphate. Starch + Orthophosphate <=> Amylose + D-Glucose 1-phosphate (R02111, EC 2.4.1.1). Catalysed by glycogen phosphorylase: glgP (STH8232_1214); 4-alpha-glucanotransferase: malQ (STH8232_1215).
2) D-Glucose 1-phosphate <=> D-Glucose 6-phosphate (R08639, EC 5.4.2.2). Catalysed by phosphoglucomutase: pgmA (STH8232_0970).

[Further reactions]
* D-Glucose 1-phosphate => UDP-glucose. UTP + D-Glucose 1-phosphate <=> Diphosphate + UDP-glucose (R00289, EC 2.7.7.9). Catalysed by UTP--glucose-1-phosphate uridylyltransferase: cap4C (STH8232_2116).
* D-Glucose => D-Glucose 6-phosphate. ATP + D-Glucose <=> ADP + D-Glucose 6-phosphate (R00299, EC 2.7.1.2). Catalysed by glucokinase: glcK (STH8232_0921).
* D-Glucose 6-phosphate <=> D-Fructose 6-phosphate (R00771, EC 5.3.1.9). Catalysed by glucose-6-phosphate isomerase: pgi (STH8232_0286).
* Cellobiose => 6-Phospho-beta-D-glucosyl-(1,4)-D-glucose. Protein N(pi)-phospho-L-histidine + Cellobiose <=> Protein histidine + 6-Phospho-beta-D-glucosyl-(1,4)-D-glucose (R11172, EC 2.7.1.205). Catalysed by cellobiose PTS system EIIC component: celB (STH8232_1570).
* 6-Phospho-beta-D-glucosyl-(1,4)-D-glucose => D-Glucose 6-phosphate + D-Glucose. 6-Phospho-beta-D-glucosyl-(1,4)-D-glucose + H2O <=> D-Glucose + D-Glucose 6-phosphate (R00839, EC 3.2.1.86). Catalysed by 6-phospho-beta-glucosidase: bglA (STH8232_1259), ascB (STH8232_1874).
* Starch <=> Dextrin + Maltose (R02112, EC 3.2.1.1). Catalysed by alpha-amylase: amyL (STH8232_1766).
* Maltose => Maltose 6'-phosphate. Protein N(pi)-phospho-L-histidine + Maltose <=> Protein histidine + Maltose 6'-phosphate (R04111, EC 2.7.1.208). Catalysed by maltose PTS system EIICB or EIICBA component: exp5 (STH8232_0283).
* Maltose 6'-phosphate => Maltose. Maltose 6'-phosphate + H2O <=> Maltose + Orthophosphate (R10486, EC 3.1.3.90). Catalysed by maltose 6'-phosphate phosphatase: rgfB (STH8232_0285).
* Maltose => D-Glucose + Amylose. Amylose + n D-Glucose <=> n Maltose (R05196, EC 2.4.1.25). Catalysed by 4-alpha-glucanotransferase: malQ.
* Maltodextrin => Maltose. Maltodextrin + H2O <=> Maltose (R11262, EC 3.2.1.1). Catalysed by alpha-amylase: amyL.
* Sucrose => D-Glucose + D-Fructose. Sucrose + H2O <=> D-Fructose + D-Glucose (R00801, EC 3.2.1.26). Catalysed by beta-fructofuranosidase: STH8232_2001.
* D-Fructose => D-Fructose 6-phosphate. ATP + D-Fructose <=> ADP + D-Fructose 6-phosphate (R00760, EC 2.7.1.4). Catalysed by fructokinase: scrK (STH8232_1999).
* Sucrose => Sucrose 6-phosphate. Sucrose + Protein N(pi)-phospho-L-histidine <=> Sucrose 6-phosphate + Protein histidine (R00811, EC 2.7.1.211). Catalysed by sucrose PTS system EIIBCA or EIIBC component: scrA (STH8232_2000).
* Sucrose 6-phosphate => D-Fructose + D-Glucose 6-phosphate. Sucrose 6-phosphate + H2O <=> D-Fructose + D-Glucose 6-phosphate (R03921, EC 3.2.1.26). Catalysed by beta-fructofuranosidase: STH8232_2001.
* Dextran <=> Isomaltose (R11309, EC 3.2.1.11). Catalysed by dextranase: STH8232_0235.
